A KEGG organism pathway
Organism: Enterobacter sp. 638 (Prokaryotes > Bacteria > Enterobacteria > Enterobacter)
Derived from the reference map by orthology, which does not show that the pathway is active here.

## Reaction sequence 1
(1) Acetyl-[acyl-carrier protein] + Malonyl-[acyl-carrier protein] => Acetoacetyl-[acp]. Acetyl-[acyl-carrier protein] + Malonyl-[acyl-carrier protein] <=> Acetoacetyl-[acp] + CO2 + Acyl-carrier protein (R04355, EC 2.3.1.179, 2.3.1.41). Catalysed by 3-oxoacyl-[acyl-carrier-protein] synthase I: Ent638_3896, Ent638_2871; 3-oxoacyl-[acyl-carrier-protein] synthase II: Ent638_3899, Ent638_1610.
(2) Acetoacetyl-[acp] <=> (3R)-3-Hydroxybutanoyl-[acyl-carrier protein]. (3R)-3-Hydroxybutanoyl-[acyl-carrier protein] + NADP+ <=> Acetoacetyl-[acp] + NADPH + H+ (R04533, EC 1.1.1.100). Catalysed by 3-oxoacyl-[acyl-carrier protein] reductase: Ent638_2516, Ent638_1608, Ent638_3898, Ent638_2515.
(3) (3R)-3-Hydroxybutanoyl-[acyl-carrier protein] <=> But-2-enoyl-[acyl-carrier protein]. (3R)-3-Hydroxybutanoyl-[acyl-carrier protein] <=> But-2-enoyl-[acyl-carrier protein] + H2O (R04428, EC 4.2.1.59). Catalysed by 3-hydroxyacyl-[acyl-carrier protein] dehydratase / trans-2-decenoyl-[acyl-carrier protein] isomerase: Ent638_1466; 3-hydroxyacyl-[acyl-carrier-protein] dehydratase: Ent638_0718.
(4) But-2-enoyl-[acyl-carrier protein] <=> Butyryl-[acp]. Butyryl-[acp] + NAD+ <=> But-2-enoyl-[acyl-carrier protein] + NADH + H+ (R04429, EC 1.3.1.9). Catalysed by enoyl-[acyl-carrier protein] reductase I: Ent638_2178. Alternatively: Butyryl-[acp] + NADP+ <=> But-2-enoyl-[acyl-carrier protein] + NADPH + H+ (R04430, EC 1.3.1.10). Catalysed by enoyl-[acyl-carrier protein] reductase I: Ent638_2178.
(5) Butyryl-[acp] + Malonyl-[acyl-carrier protein] => 3-Oxohexanoyl-[acp]. Butyryl-[acp] + Malonyl-[acyl-carrier protein] <=> 3-Oxohexanoyl-[acp] + CO2 + Acyl-carrier protein (R04952, EC 2.3.1.179, 2.3.1.41). Catalysed by 3-oxoacyl-[acyl-carrier-protein] synthase I: Ent638_3896, Ent638_2871; 3-oxoacyl-[acyl-carrier-protein] synthase II: Ent638_3899, Ent638_1610.
(6) 3-Oxohexanoyl-[acp] <=> (3R)-3-Hydroxyhexanoyl-[acyl-carrier protein]. (3R)-3-Hydroxyhexanoyl-[acyl-carrier protein] + NADP+ <=> 3-Oxohexanoyl-[acp] + NADPH + H+ (R04953, EC 1.1.1.100). Catalysed by 3-oxoacyl-[acyl-carrier protein] reductase: Ent638_2516, Ent638_1608, Ent638_3898, Ent638_2515.
(7) (3R)-3-Hydroxyhexanoyl-[acyl-carrier protein] <=> trans-Hex-2-enoyl-[acp]. (3R)-3-Hydroxyhexanoyl-[acyl-carrier protein] <=> trans-Hex-2-enoyl-[acp] + H2O (R04954, EC 4.2.1.59). Catalysed by 3-hydroxyacyl-[acyl-carrier protein] dehydratase / trans-2-decenoyl-[acyl-carrier protein] isomerase: Ent638_1466; 3-hydroxyacyl-[acyl-carrier-protein] dehydratase: Ent638_0718.
(8) trans-Hex-2-enoyl-[acp] <=> Hexanoyl-[acp]. Hexanoyl-[acp] + NAD+ <=> trans-Hex-2-enoyl-[acp] + NADH + H+ (R04955, EC 1.3.1.9). Catalysed by enoyl-[acyl-carrier protein] reductase I: Ent638_2178. Alternatively: Hexanoyl-[acp] + NADP+ <=> trans-Hex-2-enoyl-[acp] + NADPH + H+ (R04956, EC 1.3.1.10). Catalysed by enoyl-[acyl-carrier protein] reductase I: Ent638_2178.
(9) Hexanoyl-[acp] + Malonyl-[acyl-carrier protein] => 3-Oxooctanoyl-[acp]. Hexanoyl-[acp] + Malonyl-[acyl-carrier protein] <=> 3-Oxooctanoyl-[acp] + CO2 + Acyl-carrier protein (R04957, EC 2.3.1.179, 2.3.1.41). Catalysed by 3-oxoacyl-[acyl-carrier-protein] synthase I: Ent638_3896, Ent638_2871; 3-oxoacyl-[acyl-carrier-protein] synthase II: Ent638_3899, Ent638_1610.
(10) 3-Oxooctanoyl-[acp] <=> (3R)-3-Hydroxyoctanoyl-[acyl-carrier protein]. (3R)-3-Hydroxyoctanoyl-[acyl-carrier protein] + NADP+ <=> 3-Oxooctanoyl-[acp] + NADPH + H+ (R04536, EC 1.1.1.100). Catalysed by 3-oxoacyl-[acyl-carrier protein] reductase: Ent638_2516, Ent638_1608, Ent638_3898, Ent638_2515.
(11) (3R)-3-Hydroxyoctanoyl-[acyl-carrier protein] <=> trans-Oct-2-enoyl-[acp]. (3R)-3-Hydroxyoctanoyl-[acyl-carrier protein] <=> trans-Oct-2-enoyl-[acp] + H2O (R04537, EC 4.2.1.59). Catalysed by 3-hydroxyacyl-[acyl-carrier protein] dehydratase / trans-2-decenoyl-[acyl-carrier protein] isomerase: Ent638_1466; 3-hydroxyacyl-[acyl-carrier-protein] dehydratase: Ent638_0718.
(12) trans-Oct-2-enoyl-[acp] <=> Octanoyl-[acp]. Octanoyl-[acp] + NAD+ <=> trans-Oct-2-enoyl-[acp] + NADH + H+ (R04958, EC 1.3.1.9). Catalysed by enoyl-[acyl-carrier protein] reductase I: Ent638_2178. Alternatively: Octanoyl-[acp] + NADP+ <=> trans-Oct-2-enoyl-[acp] + NADPH + H+ (R04959, EC 1.3.1.10). Catalysed by enoyl-[acyl-carrier protein] reductase I: Ent638_2178.
(13) Octanoyl-[acp] + Malonyl-[acyl-carrier protein] => 3-Oxodecanoyl-[acp]. Octanoyl-[acp] + Malonyl-[acyl-carrier protein] <=> 3-Oxodecanoyl-[acp] + CO2 + Acyl-carrier protein (R04960, EC 2.3.1.179, 2.3.1.41). Catalysed by 3-oxoacyl-[acyl-carrier-protein] synthase I: Ent638_3896, Ent638_2871; 3-oxoacyl-[acyl-carrier-protein] synthase II: Ent638_3899, Ent638_1610.
(14) 3-Oxodecanoyl-[acp] <=> (3R)-3-Hydroxydecanoyl-[acyl-carrier protein]. (3R)-3-Hydroxydecanoyl-[acyl-carrier protein] + NADP+ <=> 3-Oxodecanoyl-[acp] + NADPH (R04534, EC 1.1.1.100). Catalysed by 3-oxoacyl-[acyl-carrier protein] reductase: Ent638_2516, Ent638_1608, Ent638_3898, Ent638_2515.
(15) (3R)-3-Hydroxydecanoyl-[acyl-carrier protein] <=> trans-Dec-2-enoyl-[acp]. (3R)-3-Hydroxydecanoyl-[acyl-carrier protein] <=> trans-Dec-2-enoyl-[acp] + H2O (R04535, EC 4.2.1.59). Catalysed by 3-hydroxyacyl-[acyl-carrier protein] dehydratase / trans-2-decenoyl-[acyl-carrier protein] isomerase: Ent638_1466; 3-hydroxyacyl-[acyl-carrier-protein] dehydratase: Ent638_0718.
(16) trans-Dec-2-enoyl-[acp] <=> Decanoyl-[acp]. Decanoyl-[acp] + NAD+ <=> trans-Dec-2-enoyl-[acp] + NADH + H+ (R04961, EC 1.3.1.9). Catalysed by enoyl-[acyl-carrier protein] reductase I: Ent638_2178. Alternatively: Decanoyl-[acp] + NADP+ <=> trans-Dec-2-enoyl-[acp] + NADPH + H+ (R04962, EC 1.3.1.10). Catalysed by enoyl-[acyl-carrier protein] reductase I: Ent638_2178.
(17) Decanoyl-[acp] + Malonyl-[acyl-carrier protein] => 3-Oxododecanoyl-[acp]. Decanoyl-[acp] + Malonyl-[acyl-carrier protein] <=> 3-Oxododecanoyl-[acp] + CO2 + Acyl-carrier protein (R04963, EC 2.3.1.179, 2.3.1.41). Catalysed by 3-oxoacyl-[acyl-carrier-protein] synthase I: Ent638_3896, Ent638_2871; 3-oxoacyl-[acyl-carrier-protein] synthase II: Ent638_3899, Ent638_1610.
(18) 3-Oxododecanoyl-[acp] <=> (3R)-3-Hydroxydodecanoyl-[acyl-carrier protein]. (3R)-3-Hydroxydodecanoyl-[acyl-carrier protein] + NADP+ <=> 3-Oxododecanoyl-[acp] + NADPH + H+ (R04964, EC 1.1.1.100). Catalysed by 3-oxoacyl-[acyl-carrier protein] reductase: Ent638_2516, Ent638_1608, Ent638_3898, Ent638_2515.
(19) (3R)-3-Hydroxydodecanoyl-[acyl-carrier protein] <=> trans-Dodec-2-enoyl-[acp]. (3R)-3-Hydroxydodecanoyl-[acyl-carrier protein] <=> trans-Dodec-2-enoyl-[acp] + H2O (R04965, EC 4.2.1.59). Catalysed by 3-hydroxyacyl-[acyl-carrier protein] dehydratase / trans-2-decenoyl-[acyl-carrier protein] isomerase: Ent638_1466; 3-hydroxyacyl-[acyl-carrier-protein] dehydratase: Ent638_0718.
(20) trans-Dodec-2-enoyl-[acp] <=> Dodecanoyl-[acyl-carrier protein]. Dodecanoyl-[acyl-carrier protein] + NAD+ <=> trans-Dodec-2-enoyl-[acp] + NADH + H+ (R04724, EC 1.3.1.9). Catalysed by enoyl-[acyl-carrier protein] reductase I: Ent638_2178. Alternatively: Dodecanoyl-[acyl-carrier protein] + NADP+ <=> trans-Dodec-2-enoyl-[acp] + NADPH + H+ (R04725, EC 1.3.1.10). Catalysed by enoyl-[acyl-carrier protein] reductase I: Ent638_2178.
(21) Dodecanoyl-[acyl-carrier protein] + Malonyl-[acyl-carrier protein] => 3-Oxotetradecanoyl-[acp]. Dodecanoyl-[acyl-carrier protein] + Malonyl-[acyl-carrier protein] <=> 3-Oxotetradecanoyl-[acp] + CO2 + Acyl-carrier protein (R04726, EC 2.3.1.179, 2.3.1.41). Catalysed by 3-oxoacyl-[acyl-carrier-protein] synthase I: Ent638_3896, Ent638_2871; 3-oxoacyl-[acyl-carrier-protein] synthase II: Ent638_3899, Ent638_1610.
(22) 3-Oxotetradecanoyl-[acp] <=> (3R)-3-Hydroxytetradecanoyl-[acyl-carrier protein]. (3R)-3-Hydroxytetradecanoyl-[acyl-carrier protein] + NADP+ <=> 3-Oxotetradecanoyl-[acp] + NADPH + H+ (R04566, EC 1.1.1.100). Catalysed by 3-oxoacyl-[acyl-carrier protein] reductase: Ent638_2516, Ent638_1608, Ent638_3898, Ent638_2515.
(23) (3R)-3-Hydroxytetradecanoyl-[acyl-carrier protein] <=> trans-Tetradec-2-enoyl-[acp]. (3R)-3-Hydroxytetradecanoyl-[acyl-carrier protein] <=> trans-Tetradec-2-enoyl-[acp] + H2O (R04568, EC 4.2.1.59). Catalysed by 3-hydroxyacyl-[acyl-carrier protein] dehydratase / trans-2-decenoyl-[acyl-carrier protein] isomerase: Ent638_1466; 3-hydroxyacyl-[acyl-carrier-protein] dehydratase: Ent638_0718.
(24) trans-Tetradec-2-enoyl-[acp] <=> Tetradecanoyl-[acp]. Tetradecanoyl-[acp] + NAD+ <=> trans-Tetradec-2-enoyl-[acp] + NADH + H+ (R04966, EC 1.3.1.9). Catalysed by enoyl-[acyl-carrier protein] reductase I: Ent638_2178. Alternatively: Tetradecanoyl-[acp] + NADP+ <=> trans-Tetradec-2-enoyl-[acp] + NADPH + H+ (R04967, EC 1.3.1.10). Catalysed by enoyl-[acyl-carrier protein] reductase I: Ent638_2178.
(25) Tetradecanoyl-[acp] + Malonyl-[acyl-carrier protein] => 3-Oxohexadecanoyl-[acp]. Tetradecanoyl-[acp] + Malonyl-[acyl-carrier protein] <=> 3-Oxohexadecanoyl-[acp] + CO2 + Acyl-carrier protein (R04968, EC 2.3.1.179, 2.3.1.41). Catalysed by 3-oxoacyl-[acyl-carrier-protein] synthase I: Ent638_3896, Ent638_2871; 3-oxoacyl-[acyl-carrier-protein] synthase II: Ent638_3899, Ent638_1610.
(26) 3-Oxohexadecanoyl-[acp] <=> (3R)-3-Hydroxypalmitoyl-[acyl-carrier protein]. (3R)-3-Hydroxypalmitoyl-[acyl-carrier protein] + NADP+ <=> 3-Oxohexadecanoyl-[acp] + NADPH + H+ (R04543, EC 1.1.1.100). Catalysed by 3-oxoacyl-[acyl-carrier protein] reductase: Ent638_2516, Ent638_1608, Ent638_3898, Ent638_2515.
(27) (3R)-3-Hydroxypalmitoyl-[acyl-carrier protein] <=> trans-Hexadec-2-enoyl-[acp]. (3R)-3-Hydroxypalmitoyl-[acyl-carrier protein] <=> trans-Hexadec-2-enoyl-[acp] + H2O (R04544, EC 4.2.1.59). Catalysed by 3-hydroxyacyl-[acyl-carrier protein] dehydratase / trans-2-decenoyl-[acyl-carrier protein] isomerase: Ent638_1466; 3-hydroxyacyl-[acyl-carrier-protein] dehydratase: Ent638_0718.
(28) trans-Hexadec-2-enoyl-[acp] <=> Hexadecanoyl-[acp]. Hexadecanoyl-[acp] + NAD+ <=> trans-Hexadec-2-enoyl-[acp] + NADH + H+ (R04969, EC 1.3.1.9). Catalysed by enoyl-[acyl-carrier protein] reductase I: Ent638_2178. Alternatively: Hexadecanoyl-[acp] + NADP+ <=> trans-Hexadec-2-enoyl-[acp] + NADPH + H+ (R04970, EC 1.3.1.10). Catalysed by enoyl-[acyl-carrier protein] reductase I: Ent638_2178.

## Reaction sequence 2 (genes listed for only part of it)
(1) Acetyl-CoA <=> Malonyl-CoA. ATP + Acetyl-CoA + HCO3- <=> ADP + Orthophosphate + Malonyl-CoA (R00742, EC 6.4.1.2). Catalysed by acetyl-CoA carboxylase, biotin carboxylase subunit: Ent638_3694; acetyl-CoA carboxylase carboxyl transferase subunit alpha: Ent638_0723; acetyl-CoA carboxylase carboxyl transferase subunit beta: Ent638_2865; acetyl-CoA carboxylase biotin carboxyl carrier protein: Ent638_3693.
(2) Malonyl-CoA => Malonyl-[acyl-carrier protein]. Malonyl-CoA + Acyl-carrier protein <=> CoA + Malonyl-[acyl-carrier protein] (R01626, EC 2.3.1.39). Catalysed by [acyl-carrier-protein] S-malonyltransferase: Ent638_1607.
(3) From the substrate of step 1: Acetyl-CoA => Acetyl-[acyl-carrier protein]. Reaction R01624. No gene is listed for this step.
(4) Acetyl-[acyl-carrier protein] + Malonyl-[acyl-carrier protein] => Acetoacetyl-[acp]. Reaction R04355 (Ent638_3896, Ent638_2871, Ent638_3899, Ent638_1610), as in step 1 of reaction sequence 1.
* Alternative to steps 3-4: Acetyl-CoA + Malonyl-[acyl-carrier protein] => Acetoacetyl-[acp]. Acetyl-CoA + Malonyl-[acyl-carrier protein] <=> Acetoacetyl-[acp] + CoA + CO2 (R10707, EC 2.3.1.180). Catalysed by 3-oxoacyl-[acyl-carrier-protein] synthase III: Ent638_1606.

## Further reactions
* Hexadecanoic acid => Palmitoyl-CoA. ATP + Hexadecanoic acid + CoA <=> AMP + Palmitoyl-CoA + Diphosphate (R01280, EC 6.2.1.3). Catalysed by long-chain-fatty-acid---CoA ligase: Ent638_2375, Ent638_2512.
* Acyl-[acyl-carrier protein] + Malonyl-[acyl-carrier protein] => 3-Oxoacyl-[acyl-carrier protein]. Acyl-[acyl-carrier protein] + Malonyl-[acyl-carrier protein] <=> 3-Oxoacyl-[acyl-carrier protein] + CO2 + Acyl-carrier protein (R02768, EC 2.3.1.179, 2.3.1.41). Catalysed by 3-oxoacyl-[acyl-carrier-protein] synthase I: Ent638_3896, Ent638_2871; 3-oxoacyl-[acyl-carrier-protein] synthase II: Ent638_3899, Ent638_1610.
* 3-Oxoacyl-[acyl-carrier protein] <=> (3R)-3-Hydroxyacyl-[acyl-carrier protein]. (3R)-3-Hydroxyacyl-[acyl-carrier protein] + NADP+ <=> 3-Oxoacyl-[acyl-carrier protein] + NADPH + H+ (R02767, EC 1.1.1.100). Catalysed by 3-oxoacyl-[acyl-carrier protein] reductase: Ent638_2516, Ent638_1608, Ent638_3898, Ent638_2515.
* (3R)-3-Hydroxyacyl-[acyl-carrier protein] <=> trans-2,3-Dehydroacyl-[acyl-carrier protein]. (3R)-3-Hydroxyacyl-[acyl-carrier protein] <=> trans-2,3-Dehydroacyl-[acyl-carrier protein] + H2O (R10208, EC 4.2.1.59). Catalysed by 3-hydroxyacyl-[acyl-carrier protein] dehydratase / trans-2-decenoyl-[acyl-carrier protein] isomerase: Ent638_1466; 3-hydroxyacyl-[acyl-carrier-protein] dehydratase: Ent638_0718.
* trans-2,3-Dehydroacyl-[acyl-carrier protein] <=> Acyl-[acyl-carrier protein]. Acyl-[acyl-carrier protein] + NAD+ <=> trans-2,3-Dehydroacyl-[acyl-carrier protein] + NADH + H+ (R01403, EC 1.3.1.9). Catalysed by enoyl-[acyl-carrier protein] reductase I: Ent638_2178.
* trans-2,3-Dehydroacyl-[acyl-carrier protein] <=> Acyl-[acyl-carrier protein]. Acyl-[acyl-carrier protein] + NADP+ <=> trans-2,3-Dehydroacyl-[acyl-carrier protein] + NADPH + H+ (R01404, EC 1.3.1.10). Catalysed by enoyl-[acyl-carrier protein] reductase I: Ent638_2178.
* Hexadecanoyl-[acp] + Malonyl-[acyl-carrier protein] => 3-Oxostearoyl-[acp]. Hexadecanoyl-[acp] + Malonyl-[acyl-carrier protein] <=> 3-Oxostearoyl-[acp] + Acyl-carrier protein + CO2 (R07762, EC 2.3.1.179, 2.3.1.41). Catalysed by 3-oxoacyl-[acyl-carrier-protein] synthase I: Ent638_3896, Ent638_2871; 3-oxoacyl-[acyl-carrier-protein] synthase II: Ent638_3899, Ent638_1610.
* 3-Oxostearoyl-[acp] <=> (3R)-3-Hydroxyoctadecanoyl-[acyl-carrier protein]. 3-Oxostearoyl-[acp] + NADPH + H+ <=> (3R)-3-Hydroxyoctadecanoyl-[acyl-carrier protein] + NADP+ (R07763, EC 1.1.1.100). Catalysed by 3-oxoacyl-[acyl-carrier protein] reductase: Ent638_2516, Ent638_1608, Ent638_3898, Ent638_2515.
* (3R)-3-Hydroxyoctadecanoyl-[acyl-carrier protein] <=> (2E)-Octadecenoyl-[acp]. (3R)-3-Hydroxyoctadecanoyl-[acyl-carrier protein] <=> (2E)-Octadecenoyl-[acp] + H2O (R07764, EC 2.3.1.-, 4.2.1.-). Catalysed by 3-hydroxyacyl-[acyl-carrier-protein] dehydratase: Ent638_0718.
* (2E)-Octadecenoyl-[acp] <=> Octadecanoyl-[acyl-carrier protein]. (2E)-Octadecenoyl-[acp] + NADH + H+ <=> Octadecanoyl-[acyl-carrier protein] + NAD+ (R07765, EC 1.3.1.9). Catalysed by enoyl-[acyl-carrier protein] reductase I: Ent638_2178.
* trans-Dec-2-enoyl-[acp] <=> cis-Dec-3-enoyl-[acp] (R07639, EC 5.3.3.14). Catalysed by 3-hydroxyacyl-[acyl-carrier protein] dehydratase / trans-2-decenoyl-[acyl-carrier protein] isomerase: Ent638_1466.
* Long-chain fatty acid => Long-chain acyl-CoA. ATP + Long-chain fatty acid + CoA <=> AMP + Diphosphate + Long-chain acyl-CoA (R00390, EC 6.2.1.3). Catalysed by long-chain-fatty-acid---CoA ligase: Ent638_2375, Ent638_2512.

## Other genes on the map
* Ent638_3887: phosphopantetheine-binding protein [K02078]
* Ent638_1609: acyl carrier protein [K02078]
* Ent638_3886: putative acyl carrier protein [K02078]

The pathway described above: Fatty acid biosynthesis - Enterobacter sp. 638
KEGG pathway ent00061
Class: Metabolism > Lipid metabolism

## Modules complete in this genome
* beta-Oxidation, acyl-CoA synthesis (M00086)
* Fatty acid biosynthesis, initiation (M00082)
* Fatty acid biosynthesis, elongation (M00083)
